Riboflavin metabolism - Enterococcus faecalis DENG1
KEGG pathway efn00740
Organism: Enterococcus faecalis DENG1 (Prokaryotes > Bacteria > Bacilli > Enterococcus)
Genes are placed on KEGG's reference pathway by orthology. The organism may not use every step.
Class: Metabolism > Metabolism of cofactors and vitamins

[Reactions]
* 5-Amino-6-(5'-phospho-D-ribitylamino)uracil => 5-Amino-6-(1-D-ribitylamino)uracil. 5-Amino-6-(5'-phospho-D-ribitylamino)uracil + H2O <=> 5-Amino-6-(1-D-ribitylamino)uracil + Orthophosphate (R07280, EC 3.1.3.104). Catalysed by 5-amino-6-(5-phospho-D-ribitylamino)uracil phosphatase: DENG_01172.
* Riboflavin => FMN. ATP + Riboflavin <=> ADP + FMN (R00549, EC 2.7.1.26). Catalysed by riboflavin kinase / FMN adenylyltransferase: ribF (DENG_01444).
* FMN => FAD. ATP + FMN <=> Diphosphate + FAD (R00161, EC 2.7.7.2). Catalysed by riboflavin kinase / FMN adenylyltransferase: ribF.
* FMN => Reduced FMN. Reduced FMN + NADP+ <=> FMN + NADPH + H+ (R05706, EC 1.5.1.38). Catalysed by FMN reductase (NADPH): DENG_01323.
* Dimethylallyl diphosphate => Dimethylallyl phosphate. Dimethylallyl diphosphate + H2O <=> Dimethylallyl phosphate + Orthophosphate (R12896, EC 3.6.1.-). Catalysed by ADP-ribose diphosphatase: nudF (DENG_02637).
* Prenol => Dimethylallyl phosphate. Prenol + ATP <=> Dimethylallyl phosphate + ADP (R12897, EC 2.7.1.-). Catalysed by hydroxyethylthiazole kinase: thiM (DENG_02721).

[Compounds on the reference map, across all species]
FAD; GTP; FMN; D-Ribulose 5-phosphate; Dimethylallyl diphosphate; Riboflavin; Ribitol; Reduced riboflavin; 5-Amino-6-(5'-phosphoribosylamino)uracil; 2,5-Diamino-6-(5-phospho-D-ribosylamino)pyrimidin-4(3H)-one; FADH2; Prenol; Lumichrome; Reduced FMN; Dimethylbenzimidazole; 6,7-Dimethyl-8-(D-ribityl)lumazine; 5-Amino-6-(5'-phospho-D-ribitylamino)uracil; 5-Amino-6-(1-D-ribitylamino)uracil; 7-Hydroxy-6-methyl-8-ribityllumazine; L-3,4-Dihydroxybutan-2-one 4-phosphate; 2-Amino-5-formylamino-6-(5-phospho-D-ribosylamino)pyrimidin-4(3H)-one; 2,5-Diamino-6-(5-phospho-D-ribitylamino)pyrimidin-4(3H)-one; Dimethylallyl phosphate; Prenylated FMNH2

[Related pathways]
* Pentose phosphate pathway; Pentose and glucuronate interconversions; Purine metabolism; Porphyrin metabolism; Terpenoid backbone biosynthesis
